Pathway: Biosynthesis of amino acids - Campylobacter jejuni subsp. jejuni 00-6200
KEGG pathway cjw01230
Organism: Campylobacter jejuni subsp. jejuni 00-6200 (Prokaryotes > Bacteria > Campylobacterota > Campylobacter)
Projected from a reference pathway through KEGG orthologs, so not all of it need apply to this organism.
Class: Pathway map

This map presents a modular architecture of the biosynthesis pathways of twenty amino acids, which may be viewed as consisting of the core part and its extensions. The core part is the KEGG module for conversion of three-carbon compounds from glyceraldehyde-3P to pyruvate, together with the pathways around serine and glycine. This KEGG module is the most conserved one in the KEGG MODULE database and is found in almost all the completely sequenced genomes. The extensions are the pathways containing the reaction modules RM001, RM033, RM032, and RM002 for biosynthesis of branched-chain amino acids (left) and basic amino acids (bottom), and the pathways for biosynthesis of histidine and aromatic amino acids (top right). It is interesting to note that the so-called essential amino acids that cannot be synthesized in human and other organisms generally appear in these extensions. Furthermore, the bottom extension of basic amino acids appears to be most divergent containing multiple pathways for lysine biosynthesis and multiple gene sets for arginine biosynthesis.

[Valine/isoleucine biosynthesis, pyruvate => valine / 2-oxobutanoate => isoleucine (module M00019, complete in this genome)]
1) Pyruvate => (S)-2-Acetolactate. (S)-2-Acetolactate + CO2 <=> 2 Pyruvate (R00226, EC 2.2.1.6). Catalysed by acetolactate synthase I/II/III large subunit: PJ18_02870; acetolactate synthase I/III small subunit: PJ18_02875.
2) (S)-2-Acetolactate <=> 3-Hydroxy-3-methyl-2-oxobutanoic acid (R05071, EC 1.1.1.86). Catalysed by ketol-acid reductoisomerase: PJ18_03150.
3) 3-Hydroxy-3-methyl-2-oxobutanoic acid => (R)-2,3-Dihydroxy-3-methylbutanoate. (R)-2,3-Dihydroxy-3-methylbutanoate + NADP+ <=> 3-Hydroxy-3-methyl-2-oxobutanoic acid + NADPH + H+ (R04440, EC 1.1.1.86). Catalysed by ketol-acid reductoisomerase: PJ18_03150.
- Alternative to steps 2-3: (S)-2-Acetolactate => (R)-2,3-Dihydroxy-3-methylbutanoate. (R)-2,3-Dihydroxy-3-methylbutanoate + NADP+ <=> (S)-2-Acetolactate + NADPH + H+ (R04439, EC 1.1.1.86). Catalysed by ketol-acid reductoisomerase: PJ18_03150.
4) (R)-2,3-Dihydroxy-3-methylbutanoate => 3-Methyl-2-oxobutanoic acid. (R)-2,3-Dihydroxy-3-methylbutanoate <=> 3-Methyl-2-oxobutanoic acid + H2O (R04441, EC 4.2.1.9). Catalysed by dihydroxy-acid dehydratase: PJ18_00060.
5) 3-Methyl-2-oxobutanoic acid <=> L-Valine. L-Valine + 2-Oxoglutarate <=> 3-Methyl-2-oxobutanoic acid + L-Glutamate (R01214, EC 2.6.1.42). Catalysed by branched-chain amino acid aminotransferase: PJ18_01295.
6) New starting compound: 2-Oxobutanoate => (S)-2-Aceto-2-hydroxybutanoate. Pyruvate + 2-Oxobutanoate <=> (S)-2-Aceto-2-hydroxybutanoate + CO2 (R08648, EC 2.2.1.6). Catalysed by acetolactate synthase I/II/III large subunit: PJ18_02870; acetolactate synthase I/III small subunit: PJ18_02875.
7) (S)-2-Aceto-2-hydroxybutanoate <=> (R)-3-Hydroxy-3-methyl-2-oxopentanoate (R05069, EC 1.1.1.86). Catalysed by ketol-acid reductoisomerase: PJ18_03150.
8) (R)-3-Hydroxy-3-methyl-2-oxopentanoate => (R)-2,3-Dihydroxy-3-methylpentanoate. (R)-2,3-Dihydroxy-3-methylpentanoate + NADP+ <=> (R)-3-Hydroxy-3-methyl-2-oxopentanoate + NADPH + H+ (R05068, EC 1.1.1.86). Catalysed by ketol-acid reductoisomerase: PJ18_03150.
9) (R)-2,3-Dihydroxy-3-methylpentanoate => (S)-3-Methyl-2-oxopentanoic acid. (R)-2,3-Dihydroxy-3-methylpentanoate <=> (S)-3-Methyl-2-oxopentanoic acid + H2O (R05070, EC 4.2.1.9). Catalysed by dihydroxy-acid dehydratase: PJ18_00060.
10) (S)-3-Methyl-2-oxopentanoic acid <=> L-Isoleucine. L-Isoleucine + 2-Oxoglutarate <=> (S)-3-Methyl-2-oxopentanoic acid + L-Glutamate (R02199, EC 2.6.1.42). Catalysed by branched-chain amino acid aminotransferase: PJ18_01295.

[Lysine biosynthesis, succinyl-DAP pathway, aspartate => lysine (module M00016, complete in this genome)]
1) L-Aspartate => 4-Phospho-L-aspartate. ATP + L-Aspartate <=> ADP + 4-Phospho-L-aspartate (R00480, EC 2.7.2.4). Catalysed by aspartate kinase: PJ18_02910.
2) 4-Phospho-L-aspartate => L-Aspartate 4-semialdehyde. L-Aspartate 4-semialdehyde + Orthophosphate + NADP+ <=> 4-Phospho-L-aspartate + NADPH + H+ (R02291, EC 1.2.1.11). Catalysed by aspartate-semialdehyde dehydrogenase: PJ18_05065.
3) L-Aspartate 4-semialdehyde => (2S,4S)-4-Hydroxy-2,3,4,5-tetrahydrodipicolinate. L-Aspartate 4-semialdehyde + Pyruvate <=> (2S,4S)-4-Hydroxy-2,3,4,5-tetrahydrodipicolinate + H2O (R10147, EC 4.3.3.7). Catalysed by 4-hydroxy-tetrahydrodipicolinate synthase: PJ18_03975.
4) (2S,4S)-4-Hydroxy-2,3,4,5-tetrahydrodipicolinate => 2,3,4,5-Tetrahydrodipicolinate. 2,3,4,5-Tetrahydrodipicolinate + NAD+ + H2O <=> (2S,4S)-4-Hydroxy-2,3,4,5-tetrahydrodipicolinate + NADH + H+ (R04198, EC 1.17.1.8). Catalysed by 4-hydroxy-tetrahydrodipicolinate reductase: PJ18_01000. Alternatively: 2,3,4,5-Tetrahydrodipicolinate + NADP+ + H2O <=> (2S,4S)-4-Hydroxy-2,3,4,5-tetrahydrodipicolinate + NADPH + H+ (R04199, EC 1.17.1.8). Catalysed by 4-hydroxy-tetrahydrodipicolinate reductase: PJ18_01000.
5) 2,3,4,5-Tetrahydrodipicolinate => N-Succinyl-2-L-amino-6-oxoheptanedioate. Succinyl-CoA + 2,3,4,5-Tetrahydrodipicolinate + H2O <=> CoA + N-Succinyl-2-L-amino-6-oxoheptanedioate (R04365, EC 2.3.1.117). Catalysed by 2,3,4,5-tetrahydropyridine-2,6-dicarboxylate N-succinyltransferase: PJ18_08110.
6) N-Succinyl-2-L-amino-6-oxoheptanedioate => N-Succinyl-LL-2,6-diaminoheptanedioate. N-Succinyl-LL-2,6-diaminoheptanedioate + 2-Oxoglutarate <=> N-Succinyl-2-L-amino-6-oxoheptanedioate + L-Glutamate (R04475, EC 2.6.1.17). Catalysed by acetylornithine/N-succinyldiaminopimelate aminotransferase: PJ18_00900.
7) N-Succinyl-LL-2,6-diaminoheptanedioate => LL-2,6-Diaminoheptanedioate. N-Succinyl-LL-2,6-diaminoheptanedioate + H2O <=> Succinate + LL-2,6-Diaminoheptanedioate (R02734, EC 3.5.1.18). Catalysed by succinyl-diaminopimelate desuccinylase: PJ18_05190.
8) LL-2,6-Diaminoheptanedioate <=> meso-2,6-Diaminoheptanedioate (R02735, EC 5.1.1.7). Catalysed by diaminopimelate epimerase: PJ18_07760.
9) meso-2,6-Diaminoheptanedioate => L-Lysine. meso-2,6-Diaminoheptanedioate <=> L-Lysine + CO2 (R00451, EC 4.1.1.20). Catalysed by diaminopimelate decarboxylase: PJ18_01505.

[Histidine biosynthesis, PRPP => histidine (module M00026, complete in this genome)]
1) 5-Phospho-alpha-D-ribose 1-diphosphate => 1-(5-Phospho-D-ribosyl)-ATP. 1-(5-Phospho-D-ribosyl)-ATP + Diphosphate <=> ATP + 5-Phospho-alpha-D-ribose 1-diphosphate (R01071, EC 2.4.2.17). Catalysed by ATP phosphoribosyltransferase: hisG (PJ18_08070).
2) 1-(5-Phospho-D-ribosyl)-ATP => Phosphoribosyl-AMP. 1-(5-Phospho-D-ribosyl)-ATP + H2O <=> Phosphoribosyl-AMP + Diphosphate (R04035, EC 3.6.1.31). Catalysed by phosphoribosyl-AMP cyclohydrolase / phosphoribosyl-ATP pyrophosphohydrolase: PJ18_08105.
3) Phosphoribosyl-AMP => 5-(5-Phospho-D-ribosylaminoformimino)-1-(5-phosphoribosyl)-imidazole-4-carboxamide. Phosphoribosyl-AMP + H2O <=> 5-(5-Phospho-D-ribosylaminoformimino)-1-(5-phosphoribosyl)-imidazole-4-carboxamide (R04037, EC 3.5.4.19). Catalysed by phosphoribosyl-AMP cyclohydrolase / phosphoribosyl-ATP pyrophosphohydrolase: PJ18_08105.
4) 5-(5-Phospho-D-ribosylaminoformimino)-1-(5-phosphoribosyl)-imidazole-4-carboxamide <=> N-(5'-Phospho-D-1'-ribulosylformimino)-5-amino-1-(5''-phospho-D-ribosyl)-4-imidazolecarboxamide (R04640, EC 5.3.1.16). Catalysed by phosphoribosylformimino-5-aminoimidazole carboxamide ribotide isomerase: PJ18_08090.
5) N-(5'-Phospho-D-1'-ribulosylformimino)-5-amino-1-(5''-phospho-D-ribosyl)-4-imidazolecarboxamide => D-erythro-1-(Imidazol-4-yl)glycerol 3-phosphate. N-(5'-Phospho-D-1'-ribulosylformimino)-5-amino-1-(5''-phospho-D-ribosyl)-4-imidazolecarboxamide + L-Glutamine <=> D-erythro-1-(Imidazol-4-yl)glycerol 3-phosphate + 1-(5'-Phosphoribosyl)-5-amino-4-imidazolecarboxamide + L-Glutamate (R04558, EC 4.3.2.10). Catalysed by imidazole glycerol-phosphate synthase subunit HisF: PJ18_06765, PJ18_08100; imidazole glycerol-phosphate synthase subunit HisH: hisH (PJ18_06770), PJ18_08085.
6) D-erythro-1-(Imidazol-4-yl)glycerol 3-phosphate => 3-(Imidazol-4-yl)-2-oxopropyl phosphate. D-erythro-1-(Imidazol-4-yl)glycerol 3-phosphate <=> 3-(Imidazol-4-yl)-2-oxopropyl phosphate + H2O (R03457, EC 4.2.1.19). Catalysed by imidazoleglycerol-phosphate dehydratase / histidinol-phosphatase: PJ18_08080.
7) 3-(Imidazol-4-yl)-2-oxopropyl phosphate => L-Histidinol phosphate. L-Histidinol phosphate + 2-Oxoglutarate <=> 3-(Imidazol-4-yl)-2-oxopropyl phosphate + L-Glutamate (R03243, EC 2.6.1.9). Catalysed by histidinol-phosphate aminotransferase: PJ18_01520.
8) L-Histidinol phosphate => L-Histidinol. L-Histidinol phosphate + H2O <=> L-Histidinol + Orthophosphate (R03013, EC 3.1.3.15). Catalysed by imidazoleglycerol-phosphate dehydratase / histidinol-phosphatase: PJ18_08080.
9) L-Histidinol => L-Histidinal. L-Histidinol + NAD+ <=> L-Histidinal + NADH + H+ (R03012, EC 1.1.1.23). Catalysed by histidinol dehydrogenase: hisD (PJ18_08075).
10) L-Histidinal => L-Histidine. L-Histidinal + H2O + NAD+ <=> L-Histidine + NADH + H+ (R01163, EC 1.1.1.23). Catalysed by histidinol dehydrogenase: hisD.

[Shikimate pathway, phosphoenolpyruvate + erythrose-4P => chorismate (module M00022, complete in this genome)]
1) Phosphoenolpyruvate + D-Erythrose 4-phosphate => 2-Dehydro-3-deoxy-D-arabino-heptonate 7-phosphate. Phosphoenolpyruvate + D-Erythrose 4-phosphate + H2O <=> 2-Dehydro-3-deoxy-D-arabino-heptonate 7-phosphate + Orthophosphate (R01826, EC 2.5.1.54). Catalysed by 3-deoxy-7-phosphoheptulonate synthase: PJ18_03540.
2) 2-Dehydro-3-deoxy-D-arabino-heptonate 7-phosphate => 3-Dehydroquinate. 2-Dehydro-3-deoxy-D-arabino-heptonate 7-phosphate <=> 3-Dehydroquinate + Orthophosphate (R03083, EC 4.2.3.4). Catalysed by 3-dehydroquinate synthase: PJ18_04985.
3) 3-Dehydroquinate => 3-Dehydroshikimate. 3-Dehydroquinate <=> 3-Dehydroshikimate + H2O (R03084, EC 4.2.1.10). Catalysed by 3-dehydroquinate dehydratase II: PJ18_00345.
4) 3-Dehydroshikimate => Shikimate. Shikimate + NADP+ <=> 3-Dehydroshikimate + NADPH + H+ (R02413, EC 1.1.1.25). Catalysed by shikimate dehydrogenase: PJ18_01970.
5) Shikimate => Shikimate 3-phosphate. ATP + Shikimate <=> ADP + Shikimate 3-phosphate (R02412, EC 2.7.1.71). Catalysed by shikimate kinase: PJ18_01880.
6) Shikimate 3-phosphate => 5-O-(1-Carboxyvinyl)-3-phosphoshikimate. Phosphoenolpyruvate + Shikimate 3-phosphate <=> Orthophosphate + 5-O-(1-Carboxyvinyl)-3-phosphoshikimate (R03460, EC 2.5.1.19). Catalysed by 3-phosphoshikimate 1-carboxyvinyltransferase: PJ18_04395.
7) 5-O-(1-Carboxyvinyl)-3-phosphoshikimate => Chorismate. 5-O-(1-Carboxyvinyl)-3-phosphoshikimate <=> Chorismate + Orthophosphate (R01714, EC 4.2.3.5). Catalysed by chorismate synthase: PJ18_08275.

[Tryptophan biosynthesis, chorismate => tryptophan (module M00023, complete in this genome)]
1) Chorismate => Anthranilate. Chorismate + Ammonia <=> Anthranilate + Pyruvate + H2O (R00985, EC 4.1.3.27). Catalysed by anthranilate synthase component I: PJ18_01675; anthranilate synthase/phosphoribosyltransferase: PJ18_01680. Alternatively: Chorismate + L-Glutamine <=> Anthranilate + Pyruvate + L-Glutamate (R00986, EC 4.1.3.27). Catalysed by anthranilate synthase component I: PJ18_01675; anthranilate synthase/phosphoribosyltransferase: PJ18_01680.
2) Anthranilate => N-(5-Phospho-D-ribosyl)anthranilate. N-(5-Phospho-D-ribosyl)anthranilate + Diphosphate <=> Anthranilate + 5-Phospho-alpha-D-ribose 1-diphosphate (R01073, EC 2.4.2.18). Catalysed by anthranilate synthase/phosphoribosyltransferase: PJ18_01680.
3) N-(5-Phospho-D-ribosyl)anthranilate <=> 1-(2-Carboxyphenylamino)-1-deoxy-D-ribulose 5-phosphate (R03509, EC 5.3.1.24). Catalysed by phosphoribosylanthranilate isomerase: PJ18_01685.
4) 1-(2-Carboxyphenylamino)-1-deoxy-D-ribulose 5-phosphate => Indoleglycerol phosphate. 1-(2-Carboxyphenylamino)-1-deoxy-D-ribulose 5-phosphate <=> Indoleglycerol phosphate + CO2 + H2O (R03508, EC 4.1.1.48). Catalysed by indole-3-glycerol phosphate synthase: PJ18_02480.
5) Indoleglycerol phosphate => L-Tryptophan. L-Serine + Indoleglycerol phosphate <=> L-Tryptophan + D-Glyceraldehyde 3-phosphate + H2O (R02722, EC 4.2.1.20). Catalysed by tryptophan synthase alpha chain: PJ18_01695; tryptophan synthase beta chain: PJ18_01690.

[Glycolysis, core module involving three-carbon compounds (module M00002, complete in this genome)]
1) Glycerone phosphate <=> D-Glyceraldehyde 3-phosphate. D-Glyceraldehyde 3-phosphate <=> Glycerone phosphate (R01015, EC 5.3.1.1). Catalysed by triosephosphate isomerase (TIM): PJ18_07160.
2) D-Glyceraldehyde 3-phosphate <=> 3-Phospho-D-glyceroyl phosphate. D-Glyceraldehyde 3-phosphate + Orthophosphate + NAD+ <=> 3-Phospho-D-glyceroyl phosphate + NADH + H+ (R01061, EC 1.2.1.12). Catalysed by glyceraldehyde 3-phosphate dehydrogenase (phosphorylating): PJ18_07170.
3) 3-Phospho-D-glyceroyl phosphate <=> 3-Phospho-D-glycerate. ATP + 3-Phospho-D-glycerate <=> ADP + 3-Phospho-D-glyceroyl phosphate (R01512, EC 2.7.2.3). Catalysed by phosphoglycerate kinase: pgk (PJ18_07165).
4) 3-Phospho-D-glycerate <=> 2-Phospho-D-glycerate. 2-Phospho-D-glycerate <=> 3-Phospho-D-glycerate (R01518, EC 5.4.2.12). Catalysed by 2,3-bisphosphoglycerate-independent phosphoglycerate mutase: PJ18_02140.
5) 2-Phospho-D-glycerate <=> Phosphoenolpyruvate. 2-Phospho-D-glycerate <=> Phosphoenolpyruvate + H2O (R00658, EC 4.2.1.11). Catalysed by enolase 1/2/3: eno (PJ18_08485).
6) Phosphoenolpyruvate => Pyruvate. ATP + Pyruvate <=> ADP + Phosphoenolpyruvate (R00200, EC 2.7.1.40). Catalysed by pyruvate kinase: PJ18_01905.

[Threonine biosynthesis, aspartate => homoserine => threonine (module M00018, complete in this genome)]
1) L-Aspartate => 4-Phospho-L-aspartate. Reaction R00480 (PJ18_02910), as in step 1 of module M00016.
2) 4-Phospho-L-aspartate => L-Aspartate 4-semialdehyde. Reaction R02291 (PJ18_05065), as in step 2 of module M00016.
3) L-Aspartate 4-semialdehyde => L-Homoserine. L-Homoserine + NAD+ <=> L-Aspartate 4-semialdehyde + NADH + H+ (R01773, EC 1.1.1.3). Catalysed by homoserine dehydrogenase: PJ18_01235. Alternatively: L-Homoserine + NADP+ <=> L-Aspartate 4-semialdehyde + NADPH + H+ (R01775, EC 1.1.1.3). Catalysed by homoserine dehydrogenase: PJ18_01235.
4) L-Homoserine => O-Phospho-L-homoserine. ATP + L-Homoserine <=> ADP + O-Phospho-L-homoserine (R01771, EC 2.7.1.39). Catalysed by homoserine kinase: PJ18_00680.
5) O-Phospho-L-homoserine => L-Threonine. O-Phospho-L-homoserine + H2O <=> L-Threonine + Orthophosphate (R01466, EC 4.2.3.1). Catalysed by threonine synthase: PJ18_04005.

[Pentose phosphate pathway, non-oxidative phase, fructose-6P => ribose-5P (module M00007, complete in this genome)]
1) D-Fructose 6-phosphate + D-Glyceraldehyde 3-phosphate <=> D-Erythrose 4-phosphate + D-Xylulose 5-phosphate (R01067, EC 2.2.1.1). Catalysed by transketolase: PJ18_08330.
2) D-Erythrose 4-phosphate + D-Fructose 6-phosphate <=> Sedoheptulose 7-phosphate + D-Glyceraldehyde 3-phosphate. Sedoheptulose 7-phosphate + D-Glyceraldehyde 3-phosphate <=> D-Erythrose 4-phosphate + D-Fructose 6-phosphate (R08575, EC 2.2.1.2). Catalysed by transaldolase: PJ18_01350.
3) Sedoheptulose 7-phosphate + D-Glyceraldehyde 3-phosphate <=> D-Ribose 5-phosphate + D-Xylulose 5-phosphate (R01641, EC 2.2.1.1). Catalysed by transketolase: PJ18_08330.
4) D-Xylulose 5-phosphate <=> D-Ribulose 5-phosphate. D-Ribulose 5-phosphate <=> D-Xylulose 5-phosphate (R01529, EC 5.1.3.1). Catalysed by ribulose-phosphate 3-epimerase: PJ18_02220.
5) D-Ribulose 5-phosphate <=> D-Ribose 5-phosphate. D-Ribose 5-phosphate <=> D-Ribulose 5-phosphate (R01056, EC 5.3.1.6). Catalysed by ribose 5-phosphate isomerase B: PJ18_04540.

[Serine biosynthesis, glycerate-3P => serine (module M00020, complete in this genome)]
1) 3-Phospho-D-glycerate <=> 3-Phosphonooxypyruvate. 3-Phospho-D-glycerate + NAD+ <=> 3-Phosphonooxypyruvate + NADH + H+ (R01513, EC 1.1.1.95). Catalysed by D-3-phosphoglycerate dehydrogenase / 2-oxoglutarate reductase: PJ18_04375.
2) 3-Phosphonooxypyruvate <=> O-Phospho-L-serine. O-Phospho-L-serine + 2-Oxoglutarate <=> 3-Phosphonooxypyruvate + L-Glutamate (R04173, EC 2.6.1.52). Catalysed by phosphoserine aminotransferase: PJ18_01565.
3) O-Phospho-L-serine => L-Serine. O-Phospho-L-serine + H2O <=> L-Serine + Orthophosphate (R00582, EC 3.1.3.3). Catalysed by phosphoserine phosphatase: PJ18_01355.

[Citrate cycle, first carbon oxidation, oxaloacetate => 2-oxoglutarate (module M00010, complete in this genome)]
1) Oxaloacetate + Acetyl-CoA => Citrate. Citrate + CoA <=> Acetyl-CoA + H2O + Oxaloacetate (R00351, EC 2.3.3.1). Catalysed by citrate synthase: PJ18_08535.
2) Citrate => Isocitrate. Citrate <=> cis-Aconitate + H2O (R01325, EC 4.2.1.3). Catalysed by aconitate hydratase 2 / 2-methylisocitrate dehydratase: PJ18_04115. Then: Isocitrate <=> cis-Aconitate + H2O (R01900, EC 4.2.1.3). Catalysed by aconitate hydratase 2 / 2-methylisocitrate dehydratase: PJ18_04115. Alternatively: Citrate <=> Isocitrate (R01324, EC 4.2.1.3). Catalysed by aconitate hydratase 2 / 2-methylisocitrate dehydratase: PJ18_04115.
3) Isocitrate => 2-Oxoglutarate. Isocitrate + NADP+ <=> Oxalosuccinate + NADPH + H+ (R01899, EC 1.1.1.42). Catalysed by isocitrate dehydrogenase: PJ18_02640. Then: Oxalosuccinate <=> 2-Oxoglutarate + CO2 (R00268, EC 1.1.1.42). Catalysed by isocitrate dehydrogenase: PJ18_02640. Alternatively: Isocitrate + NADP+ <=> 2-Oxoglutarate + CO2 + NADPH + H+ (R00267, EC 1.1.1.42). Catalysed by isocitrate dehydrogenase: PJ18_02640.

[Proline biosynthesis, glutamate => proline (module M00015, complete in this genome)]
1) L-Glutamate => L-Glutamyl 5-phosphate. ATP + L-Glutamate <=> ADP + L-Glutamyl 5-phosphate (R00239, EC 2.7.2.11). Catalysed by glutamate 5-kinase: PJ18_00495.
2) L-Glutamyl 5-phosphate => L-Glutamate 5-semialdehyde. L-Glutamate 5-semialdehyde + Orthophosphate + NADP+ <=> L-Glutamyl 5-phosphate + NADPH + H+ (R03313, EC 1.2.1.41). Catalysed by glutamate-5-semialdehyde dehydrogenase: PJ18_02775.
3) L-Glutamate 5-semialdehyde => (S)-1-Pyrroline-5-carboxylate. L-Glutamate 5-semialdehyde <=> (S)-1-Pyrroline-5-carboxylate + H2O (R03314). Non-enzymatic.
4) (S)-1-Pyrroline-5-carboxylate => L-Proline. L-Proline + NADP+ <=> (S)-1-Pyrroline-5-carboxylate + NADPH + H+ (R01251, EC 1.5.1.2). Catalysed by pyrroline-5-carboxylate reductase: PJ18_05335.

[Arginine biosynthesis, ornithine => arginine (module M00844, complete in this genome)]
1) Carbamoyl phosphate + L-Ornithine => L-Citrulline. Carbamoyl phosphate + L-Ornithine <=> Orthophosphate + L-Citrulline (R01398, EC 2.1.3.3). Catalysed by ornithine carbamoyltransferase: PJ18_04915.
2) L-Citrulline + L-Aspartate => N-(L-Arginino)succinate. ATP + L-Citrulline + L-Aspartate <=> AMP + Diphosphate + N-(L-Arginino)succinate (R01954, EC 6.3.4.5). Catalysed by argininosuccinate synthase: PJ18_03305.
3) N-(L-Arginino)succinate => L-Arginine + Fumarate. N-(L-Arginino)succinate <=> Fumarate + L-Arginine (R01086, EC 4.3.2.1). Catalysed by argininosuccinate lyase: PJ18_04570.

[Cysteine biosynthesis, serine => cysteine (module M00021, complete in this genome)]
1) L-Serine => O-Acetyl-L-serine. L-Serine + Acetyl-CoA <=> O-Acetyl-L-serine + CoA (R00586, EC 2.3.1.30). Catalysed by serine O-acetyltransferase: PJ18_03760.
2) O-Acetyl-L-serine + Hydrogen sulfide => L-Cysteine. O-Acetyl-L-serine + Hydrogen sulfide <=> L-Cysteine + Acetate (R00897, EC 2.5.1.47). Catalysed by cysteine synthase: PJ18_04475.

[Methionine biosynthesis, aspartate => homoserine => methionine (module M00017, partly present)]
1) L-Aspartate => 4-Phospho-L-aspartate. Reaction R00480 (PJ18_02910), as in step 1 of module M00016.
2) 4-Phospho-L-aspartate => L-Aspartate 4-semialdehyde. Reaction R02291 (PJ18_05065), as in step 2 of module M00016.
3) L-Aspartate 4-semialdehyde => L-Homoserine. Reaction R01773 (PJ18_01235), as in step 3 of module M00018. Alternatively: Reaction R01775 (PJ18_01235), as in step 3 of module M00018.
4) L-Homoserine => O-Succinyl-L-homoserine. Reaction R01777. No gene is listed for this step.
5) O-Succinyl-L-homoserine => L-Cystathionine. Reaction R03260. No gene is listed for this step.
6) From the product of step 3: L-Homoserine => O-Phospho-L-homoserine. Reaction R01771 (PJ18_00680), as in step 4 of module M00018.
7) O-Phospho-L-homoserine => L-Cystathionine. Reaction R13363. No gene is listed for this step.
8) L-Cystathionine => L-Homocysteine. L-Cystathionine + H2O <=> L-Homocysteine + Ammonia + Pyruvate (R01286, EC 4.4.1.13). Catalysed by cysteine-S-conjugate beta-lyase: PJ18_07125.
9) L-Homocysteine => L-Methionine. 5-Methyltetrahydropteroyltri-L-glutamate + L-Homocysteine <=> Tetrahydropteroyltri-L-glutamate + L-Methionine (R04405, EC 2.1.1.14). Catalysed by 5-methyltetrahydropteroyltriglutamate--homocysteine methyltransferase: PJ18_05935.

[Arginine biosynthesis, glutamate => acetylcitrulline => arginine (module M00845, partly present)]
1) L-Glutamate => N-Acetyl-L-glutamate. Acetyl-CoA + L-Glutamate <=> CoA + N-Acetyl-L-glutamate (R00259, EC 2.3.1.1). Catalysed by N-acetylglutamate synthase: PJ18_00910.
2) N-Acetyl-L-glutamate => N-Acetyl-L-glutamate 5-phosphate. Reaction R02649. No gene is listed for this step.
3) N-Acetyl-L-glutamate 5-phosphate => N-Acetyl-L-glutamate 5-semialdehyde. N-Acetyl-L-glutamate 5-semialdehyde + Orthophosphate + NADP+ <=> N-Acetyl-L-glutamate 5-phosphate + NADPH + H+ (R03443, EC 1.2.1.38). Catalysed by N-acetyl-gamma-glutamyl-phosphate reductase: argC (PJ18_00915).
4) N-Acetyl-L-glutamate 5-semialdehyde => N-Acetylornithine. N-Acetylornithine + 2-Oxoglutarate <=> N-Acetyl-L-glutamate 5-semialdehyde + L-Glutamate (R02283, EC 2.6.1.11). Catalysed by acetylornithine/N-succinyldiaminopimelate aminotransferase: PJ18_00900.
5) N-Acetylornithine + Carbamoyl phosphate => N-Acetyl-L-citrulline. Reaction R07245. No gene is listed for this step.
6) N-Acetyl-L-citrulline => L-Citrulline. Reaction R09107. No gene is listed for this step.
7) L-Citrulline + L-Aspartate => N-(L-Arginino)succinate. Reaction R01954 (PJ18_03305), as in step 2 of module M00844.
8) N-(L-Arginino)succinate => L-Arginine + Fumarate. Reaction R01086 (PJ18_04570), as in step 3 of module M00844.

[Tyrosine biosynthesis, chorismate => HPP => tyrosine (module M00025, partly present)]
1) Chorismate <=> Prephenate (R01715, EC 5.4.99.5). Catalysed by chorismate mutase / prephenate dehydratase: PJ18_01515.
2) Prephenate => 3-(4-Hydroxyphenyl)pyruvate. Prephenate + NAD+ <=> 3-(4-Hydroxyphenyl)pyruvate + CO2 + NADH + H+ (R01728, EC 1.3.1.12). Catalysed by prephenate dehydrogenase: PJ18_00660.
3) 3-(4-Hydroxyphenyl)pyruvate => L-Tyrosine. L-Tyrosine + 2-Oxoglutarate <=> 3-(4-Hydroxyphenyl)pyruvate + L-Glutamate (R00734, EC 2.6.1.1, 2.6.1.9). Catalysed by aspartate aminotransferase: PJ18_03755; histidinol-phosphate aminotransferase: PJ18_01520.

[Isoleucine biosynthesis, pyruvate => 2-oxobutanoate (module M00535, partly present)]
1) Pyruvate => (R)-2-Methylmalate. Reaction R07399. No gene is listed for this step.
2) (R)-2-Methylmalate => 2-Methylmaleate. (R)-2-Methylmalate <=> 2-Methylmaleate + H2O (R03896, EC 4.2.1.35). Catalysed by 3-isopropylmalate/(R)-2-methylmalate dehydratase large subunit: PJ18_08725; 3-isopropylmalate/(R)-2-methylmalate dehydratase small subunit: leuD (PJ18_08720).
3) 2-Methylmaleate => D-erythro-3-Methylmalate. 2-Methylmaleate + H2O <=> D-erythro-3-Methylmalate (R03898, EC 4.2.1.35). Catalysed by 3-isopropylmalate/(R)-2-methylmalate dehydratase large subunit: PJ18_08725; 3-isopropylmalate/(R)-2-methylmalate dehydratase small subunit: leuD.
4) D-erythro-3-Methylmalate => 2-Oxobutanoate. 2-Oxobutanoate + CO2 + NADH + H+ <=> D-erythro-3-Methylmalate + NAD+ (R00994, EC 1.1.1.85). Catalysed by 3-isopropylmalate dehydrogenase: PJ18_08730.

[Further reactions]
- L-Threonine => 2-Oxobutanoate. L-Threonine <=> 2-Oxobutanoate + Ammonia (R00996, EC 4.3.1.19). Catalysed by threonine dehydratase: PJ18_04080.
- L-Methionine => S-Adenosyl-L-methionine. Orthophosphate + Diphosphate + S-Adenosyl-L-methionine <=> ATP + L-Methionine + H2O (R00177, EC 2.5.1.6). Catalysed by S-adenosylmethionine synthetase: PJ18_05435.
- S-Ribosyl-L-homocysteine => L-Homocysteine. S-Ribosyl-L-homocysteine <=> (S)-4,5-Dihydroxypentane-2,3-dione + L-Homocysteine (R01291, EC 4.4.1.21). Catalysed by S-ribosylhomocysteine lyase: PJ18_05920.
- D-Fructose 1,6-bisphosphate <=> D-Glyceraldehyde 3-phosphate. D-Fructose 1,6-bisphosphate <=> Glycerone phosphate + D-Glyceraldehyde 3-phosphate (R01068, EC 4.1.2.13). Catalysed by fructose-bisphosphate aldolase, class II: PJ18_02985.
- Prephenate => Phenylpyruvate. Prephenate <=> Phenylpyruvate + H2O + CO2 (R01373, EC 4.2.1.51). Catalysed by chorismate mutase / prephenate dehydratase: PJ18_01515.
- Phenylpyruvate => L-Phenylalanine. L-Phenylalanine + 2-Oxoglutarate <=> Phenylpyruvate + L-Glutamate (R00694, EC 2.6.1.1, 2.6.1.9). Catalysed by aspartate aminotransferase: PJ18_03755; histidinol-phosphate aminotransferase: PJ18_01520.
- L-Arogenate => L-Phenylalanine. L-Arogenate <=> L-Phenylalanine + H2O + CO2 (R00691, EC 4.2.1.51). Catalysed by chorismate mutase / prephenate dehydratase: PJ18_01515.
- D-Ribose 5-phosphate => 5-Phospho-alpha-D-ribose 1-diphosphate. ATP + D-Ribose 5-phosphate <=> AMP + 5-Phospho-alpha-D-ribose 1-diphosphate (R01049, EC 2.7.6.1). Catalysed by ribose-phosphate pyrophosphokinase: PJ18_04505.
- Pyruvate => Oxaloacetate. ATP + Pyruvate + HCO3- <=> ADP + Orthophosphate + Oxaloacetate (R00344, EC 6.4.1.1). Catalysed by pyruvate carboxylase subunit A: PJ18_05135; pyruvate carboxylase subunit B: PJ18_04580.
- 3-Methyl-2-oxobutanoic acid => alpha-Isopropylmalate. alpha-Isopropylmalate + CoA <=> Acetyl-CoA + 3-Methyl-2-oxobutanoic acid + H2O (R01213, EC 2.3.3.13). Catalysed by 2-isopropylmalate synthase: PJ18_08735.
- alpha-Isopropylmalate => (2R,3S)-3-Isopropylmalate. (2R,3S)-3-Isopropylmalate <=> alpha-Isopropylmalate (R10170, EC 4.2.1.33). Catalysed by 3-isopropylmalate/(R)-2-methylmalate dehydratase large subunit: PJ18_08725; 3-isopropylmalate/(R)-2-methylmalate dehydratase small subunit: leuD.
- (2R,3S)-3-Isopropylmalate => 4-Methyl-2-oxopentanoate. (2R,3S)-3-Isopropylmalate + NAD+ <=> 4-Methyl-2-oxopentanoate + CO2 + NADH + H+ (R10052, EC 1.1.1.85). Catalysed by 3-isopropylmalate dehydrogenase: PJ18_08730.
- L-Aspartate <=> Oxaloacetate. L-Aspartate + 2-Oxoglutarate <=> Oxaloacetate + L-Glutamate (R00355, EC 2.6.1.1). Catalysed by aspartate aminotransferase: PJ18_03755.
- L-Glutamate => L-Glutamine. ATP + L-Glutamate + Ammonia <=> ADP + Orthophosphate + L-Glutamine (R00253, EC 6.3.1.2). Catalysed by glutamine synthetase: PJ18_03455.
- L-Glutamine => L-Glutamate. 2 L-Glutamate + NADP+ <=> L-Glutamine + 2-Oxoglutarate + NADPH + H+ (R00114, EC 1.4.1.13). Catalysed by glutamate synthase (NADPH) large chain: PJ18_00035; glutamate synthase (NADPH) small chain: PJ18_00040.
- Glycine <=> L-Serine. 5,10-Methylenetetrahydrofolate + Glycine + H2O <=> Tetrahydrofolate + L-Serine (R00945, EC 2.1.2.1). Catalysed by glycine hydroxymethyltransferase: glyA (PJ18_01955).
- L-Serine => Pyruvate. L-Serine <=> Pyruvate + Ammonia (R00220, EC 4.3.1.17, 4.3.1.19). Catalysed by L-serine dehydratase: PJ18_08225; threonine dehydratase: PJ18_04080.
- (S)-1-Pyrroline-5-carboxylate => L-Proline. L-Proline + NAD+ <=> (S)-1-Pyrroline-5-carboxylate + NADH + H+ (R01248, EC 1.5.1.2). Catalysed by pyrroline-5-carboxylate reductase: PJ18_05335.
- O-Phospho-L-serine => L-Cysteine. O-Phospho-L-serine + Hydrogen sulfide <=> L-Cysteine + Orthophosphate (R07274, EC 2.5.1.47). Catalysed by cysteine synthase: PJ18_04475.
- L-Histidinol => L-Histidine. L-Histidinol + 2 NAD+ + H2O <=> L-Histidine + 2 NADH + 2 H+ (R01158, EC 1.1.1.23). Catalysed by histidinol dehydrogenase: hisD.
- L-Leucine <=> 4-Methyl-2-oxopentanoate. L-Leucine + 2-Oxoglutarate <=> 4-Methyl-2-oxopentanoate + L-Glutamate (R01090, EC 2.6.1.42). Catalysed by branched-chain amino acid aminotransferase: PJ18_01295.

[Modules complete in this genome]
- Valine/isoleucine biosynthesis, pyruvate => valine / 2-oxobutanoate => isoleucine (M00019)
- Serine biosynthesis, glycerate-3P => serine (M00020)
- Cysteine biosynthesis, serine => cysteine (M00021)
- Shikimate pathway, phosphoenolpyruvate + erythrose-4P => chorismate (M00022)
- Tryptophan biosynthesis, chorismate => tryptophan (M00023)
- Histidine biosynthesis, PRPP => histidine (M00026)
- Citrate cycle, first carbon oxidation, oxaloacetate => 2-oxoglutarate (M00010)
- Glycolysis, core module involving three-carbon compounds (M00002)
- PRPP biosynthesis, ribose-5P => PRPP (M00005)
- Pentose phosphate pathway, non-oxidative phase, fructose-6P => ribose-5P (M00007)
- Proline biosynthesis, glutamate => proline (M00015)
- Lysine biosynthesis, succinyl-DAP pathway, aspartate => lysine (M00016)
- Threonine biosynthesis, aspartate => homoserine => threonine (M00018)
- Isoleucine biosynthesis, threonine => 2-oxobutanoate => isoleucine (M00570)
- Leucine biosynthesis, 2-oxoisovalerate => 2-oxoisocaproate (M00432)
- Arginine biosynthesis, ornithine => arginine (M00844)
